Peptide metabolism in Escherichia coli 4 0522
Subsystem of AGORA2 Escherichia coli 4 0522, a genome-scale metabolic model of Escherichia coli 4 0522, version 2.01. It holds 18 reactions and 10 genes.

1. Hydrolysis of L-alanyl-L-aspartate, EC 3.4.11.23
   L-alanyl-L-aspartate + Water ⇌ L-alanine + L-aspartate  (cytosol)
   Genes: (WP_001018194.1 or EC40522_RS22455) or EC40522_RS21010 or EC40522_RS26240 or EC40522_RS16545 or EC40522_RS23110 or EC40522_RS16030 or (WP_000133582.1 or EC40522_RS26885) or (EC40522_RS21225 or EC40522_RS16030)

2. Hydrolysis of L-alanyl-L-glutamine, EC 3.4.11.23
   L-alanyl-L-glutamine + Water ⇌ L-alanine + L-glutamine  (cytosol)
   Genes: (WP_001018194.1 or EC40522_RS22455) or EC40522_RS21010 or EC40522_RS26240 or EC40522_RS16545 or EC40522_RS23110 or EC40522_RS16030 or (EC40522_RS26885 or WP_000133582.1) or (EC40522_RS21225 or EC40522_RS16030)

3. Hydrolysis of L-alanyl-L-glutamate, EC 3.4.11.23
   L-alanyl-L-glutamate + Water ⇌ L-alanine + L-glutamate  (cytosol)
   Genes: (EC40522_RS22455 or WP_001018194.1) or EC40522_RS21010 or EC40522_RS26240 or EC40522_RS16545 or EC40522_RS23110 or EC40522_RS16030 or (EC40522_RS26885 or WP_000133582.1) or (EC40522_RS16030 or EC40522_RS21225)

4. Hydrolysis of L-alanylglycine, EC 3.4.11.23
   L-alanylglycine + Water ⇌ L-alanine + Glycine  (cytosol)
   Genes: (WP_001018194.1 or EC40522_RS22455) or EC40522_RS21010 or EC40522_RS26240 or EC40522_RS16545 or EC40522_RS23110 or EC40522_RS16030 or (EC40522_RS26885 or WP_000133582.1) or (EC40522_RS16030 or EC40522_RS21225)

5. Hydrolysis of L-alanyl-L-histidine, EC 3.4.11.23
   L-alanyl-L-histidine + Water ⇌ L-alanine + L-histidine  (cytosol)
   Genes: (EC40522_RS22455 or WP_001018194.1) or EC40522_RS21010 or EC40522_RS26240 or EC40522_RS16545 or EC40522_RS23110 or EC40522_RS16030 or (EC40522_RS26885 or WP_000133582.1) or (EC40522_RS21225 or EC40522_RS16030)

6. Hydrolysis of L-alanyl-L-leucine, EC 3.4.11.23
   L-alanyl-L-leucine + Water ⇌ L-alanine + L-leucine  (cytosol)
   Genes: (EC40522_RS22455 or WP_001018194.1) or EC40522_RS21010 or EC40522_RS26240 or EC40522_RS16545 or EC40522_RS23110 or EC40522_RS16030 or (EC40522_RS26885 or WP_000133582.1) or (EC40522_RS16030 or EC40522_RS21225)

7. Hydrolysis of L-alanyl-L-threonine, EC 3.4.11.23
   L-alanyl-L-threonine + Water ⇌ L-alanine + L-threonine  (cytosol)
   Genes: (EC40522_RS22455 or WP_001018194.1) or EC40522_RS21010 or EC40522_RS26240 or EC40522_RS16545 or EC40522_RS23110 or EC40522_RS16030 or (EC40522_RS26885 or WP_000133582.1) or (EC40522_RS16030 or EC40522_RS21225)

8. Hydrolysis of L-methionyl-L-alanine, EC 3.4.11.23
   Water + L-methionyl-L-alanine ⇌ L-alanine + L-methionine  (cytosol)
   Genes: (WP_001018194.1 or EC40522_RS22455) or EC40522_RS21010 or EC40522_RS26240 or EC40522_RS16545 or EC40522_RS23110 or EC40522_RS16030 or (EC40522_RS26885 or WP_000133582.1) or (EC40522_RS21225 or EC40522_RS16030)

9. Hydrolysis of Glycyl-L-methionine, EC 3.4.11.23
   Glycyl-L-methionine + Water ⇌ Glycine + L-methionine  (cytosol)
   Genes: (EC40522_RS22455 or WP_001018194.1) or EC40522_RS21010 or EC40522_RS26240 or EC40522_RS16545 or EC40522_RS23110 or EC40522_RS16030 or (EC40522_RS26885 or WP_000133582.1) or (EC40522_RS21225 or EC40522_RS16030)

10. Hydrolysis of Glycyl-L-asparagine, EC 3.4.11.23
   Glycyl-L-asparagine + Water ⇌ L-asparagine + Glycine  (cytosol)
   Genes: (WP_001018194.1 or EC40522_RS22455) or EC40522_RS21010 or EC40522_RS26240 or EC40522_RS16545 or EC40522_RS23110 or EC40522_RS16030 or (EC40522_RS26885 or WP_000133582.1) or (EC40522_RS16030 or EC40522_RS21225)

11. Hydrolysis of Glycyl-L-aspartate, EC 3.4.11.23
   Glycyl-L-aspartate + Water ⇌ L-aspartate + Glycine  (cytosol)
   Genes: (WP_001018194.1 or EC40522_RS22455) or EC40522_RS21010 or EC40522_RS26240 or EC40522_RS16545 or EC40522_RS23110 or EC40522_RS16030 or (EC40522_RS26885 or WP_000133582.1) or (EC40522_RS21225 or EC40522_RS16030)

12. Hydrolysis of Glycyl-L-glutamine, EC 3.4.11.23
   Glycyl-L-glutamine + Water ⇌ L-glutamine + Glycine  (cytosol)
   Genes: (EC40522_RS22455 or WP_001018194.1) or EC40522_RS21010 or EC40522_RS26240 or EC40522_RS16545 or EC40522_RS23110 or EC40522_RS16030 or (WP_000133582.1 or EC40522_RS26885) or (EC40522_RS21225 or EC40522_RS16030)

13. Hydrolysis of Glycyl-L-glutamate, EC 3.4.11.23
   Glycyl-L-glutamate + Water ⇌ L-glutamate + Glycine  (cytosol)
   Genes: (WP_001018194.1 or EC40522_RS22455) or EC40522_RS21010 or EC40522_RS26240 or EC40522_RS16545 or EC40522_RS23110 or EC40522_RS16030 or (EC40522_RS26885 or WP_000133582.1) or (EC40522_RS16030 or EC40522_RS21225)

14. Hydrolysis of Glycylleucine, EC 3.4.11.2
   Glycylleucine + Water ⇌ Glycine + L-leucine  (cytosol)
   Genes: (WP_001018194.1 or EC40522_RS22455) or EC40522_RS21010 or EC40522_RS26240 or EC40522_RS16545 or EC40522_RS23110 or EC40522_RS16030 or (EC40522_RS26885 or WP_000133582.1) or (EC40522_RS16030 or EC40522_RS21225)

15. Hydrolysis of Glycylphenylalanine, EC 3.4.11.2
   Glycylphenylalanine + Water ⇌ Glycine + L-phenylalanine  (cytosol)
   Genes: (WP_001018194.1 or EC40522_RS22455) or EC40522_RS21010 or EC40522_RS26240 or EC40522_RS16545 or EC40522_RS23110 or EC40522_RS16030 or (EC40522_RS26885 or WP_000133582.1) or (EC40522_RS16030 or EC40522_RS21225)

16. Hydrolysis of Prolylglycine, EC 3.4.13.18
   Glycylproline + Water ⇌ Glycine + L-proline  (cytosol)
   Genes: (WP_001018194.1 or EC40522_RS22455) or EC40522_RS21010 or EC40522_RS26240 or EC40522_RS16545 or EC40522_RS23110 or EC40522_RS16030 or (EC40522_RS26885 or WP_000133582.1) or (EC40522_RS21225 or EC40522_RS16030)

17. Hydrolysis of Glycyl-L-tyrosine, EC 3.4.11.23
   Glycyl-L-tyrosine + Water ⇌ Glycine + L-tyrosine  (cytosol)
   Genes: (EC40522_RS22455 or WP_001018194.1) or EC40522_RS21010 or EC40522_RS26240 or EC40522_RS16545 or EC40522_RS23110 or EC40522_RS16030 or (EC40522_RS26885 or WP_000133582.1) or (EC40522_RS16030 or EC40522_RS21225)

18. Gly-Cys aminopeptidase
   Gly-Cys + Water → L-cysteine + Glycine  (cytosol)
   Genes: (WP_001018194.1 or EC40522_RS22455) or EC40522_RS21010 or EC40522_RS26240 or EC40522_RS16545 or EC40522_RS23110 or EC40522_RS16030 or (WP_000133582.1 or EC40522_RS26885) or (EC40522_RS16030 or EC40522_RS21225)